A KEGG organism pathway
Organism: Macaca thibetana thibetana (Pere David's macaque) (Eukaryotes > Animals > Mammals > Primates) (part 4 of 15)
The steps and any description are KEGG's general ones. This genome's genes are matched to them by orthology.

Reaction sequence 25:
2. 17alpha-Hydroxypregnenolone <=> Dehydroepiandrosterone. 17alpha-Hydroxypregnenolone + [Reduced NADPH---hemoprotein reductase] + Oxygen <=> Dehydroepiandrosterone + Acetate + [Oxidized NADPH---hemoprotein reductase] + H2O (R08517, EC 1.14.14.32). Catalysed by steroid 17alpha-monooxygenase / 17alpha-hydroxyprogesterone deacetylase: 126962752.
3. Dehydroepiandrosterone <=> Androstenedione. Dehydroepiandrosterone + NAD+ <=> Androstenedione + NADH + H+ (R01837, EC 1.1.1.145, 5.3.3.1). Catalysed by 3beta-hydroxy-Delta5-steroid dehydrogenase / steroid Delta-isomerase: HSD3B2, 126931104, 126931154, 126951788.
4. Androstenedione <=> 19-Hydroxyandrost-4-ene-3,17-dione. Androstenedione + [Reduced NADPH---hemoprotein reductase] + Oxygen <=> 19-Hydroxyandrost-4-ene-3,17-dione + [Oxidized NADPH---hemoprotein reductase] + H2O (R01840, EC 1.14.14.14). Catalysed by aromatase: 126959039.
5. 19-Hydroxyandrost-4-ene-3,17-dione <=> 19-Oxoandrost-4-ene-3,17-dione. 19-Hydroxyandrost-4-ene-3,17-dione + [Reduced NADPH---hemoprotein reductase] + Oxygen <=> 19-Oxoandrost-4-ene-3,17-dione + [Oxidized NADPH---hemoprotein reductase] + 2 H2O (R04759, EC 1.14.14.14). Catalysed by aromatase: 126959039.
6. 19-Oxoandrost-4-ene-3,17-dione <=> Estrone. 19-Oxoandrost-4-ene-3,17-dione + Oxygen + [Reduced NADPH---hemoprotein reductase] <=> Estrone + Formate + [Oxidized NADPH---hemoprotein reductase] + H2O (R02351, EC 1.14.14.14). Catalysed by aromatase: 126959039.

Reaction sequence 26:
1. Uracil <=> 5,6-Dihydrouracil. 5,6-Dihydrouracil + NADP+ <=> Uracil + NADPH + H+ (R00978, EC 1.3.1.2). Catalysed by dihydropyrimidine dehydrogenase (NADP+): DPYD (126964310).
2. 5,6-Dihydrouracil <=> 3-Ureidopropionate. 5,6-Dihydrouracil + H2O <=> 3-Ureidopropionate (R02269, EC 3.5.2.2). Catalysed by dihydropyrimidinase: DPYS (126960882).
3. 3-Ureidopropionate <=> beta-Alanine. 3-Ureidopropionate + H2O <=> beta-Alanine + CO2 + Ammonia (R00905, EC 3.5.1.6). Catalysed by beta-ureidopropionase: UPB1 (126929659).
4. New starting compound: Thymine <=> (R)-5,6-Dihydrothymine. (R)-5,6-Dihydrothymine + NADP+ <=> Thymine + NADPH + H+ (R01415, EC 1.3.1.2). Catalysed by dihydropyrimidine dehydrogenase (NADP+): DPYD.
5. (R)-5,6-Dihydrothymine <=> (R)-3-Ureidoisobutyrate. (R)-5,6-Dihydrothymine + H2O <=> (R)-3-Ureidoisobutyrate (R03055, EC 3.5.2.2). Catalysed by dihydropyrimidinase: DPYS.
6. (R)-3-Ureidoisobutyrate <=> (R)-3-Amino-2-methylpropanoate. (R)-3-Ureidoisobutyrate + H2O <=> (R)-3-Amino-2-methylpropanoate + CO2 + Ammonia (R04666, EC 3.5.1.6). Catalysed by beta-ureidopropionase: UPB1.

Reaction sequence 27:
1. [Protein]-L-serine + UDP-N-acetyl-D-galactosamine <=> Tn antigen. UDP-N-acetyl-D-galactosamine + [Protein]-L-serine <=> UDP + Tn antigen (R05907, EC 2.4.1.41). Catalysed by polypeptide N-acetylgalactosaminyltransferase: GALNT9 (126930567), GALNT4 (126930954), GALNT6 (126931037), GALNT8 (126931756), GALNT5 (126932659), GALNT13 (126932830), GALNT3 (126933194), GALNT14 (126934444), GALNT18 (126935649), GALNT12 (126938042), GALNT1 (126941046), GALNT2 (126942050), GALNT15 (126946773), GALNT17 (126950296), GALNT11 (126951594), GALNTL5 (126951608), GALNT7 (126955638), GALNTL6 (126955639), GALNT10 (126956729), GALNT16 (126958775).
2. Tn antigen <=> Thomsen-Friedenreich antigen. UDP-D-galactose + Tn antigen <=> UDP + Thomsen-Friedenreich antigen (R05908, EC 2.4.1.122). Catalysed by glycoprotein-N-acetylgalactosamine 3-beta-galactosyltransferase: C1GALT1 (126949954); C1GALT1-specific chaperone 1: C1GALT1C1L (126934363), C1GALT1C1 (126946116).
3. Thomsen-Friedenreich antigen <=> (Gal)1 (GalNAc)1 (GlcNAc)1 (Ser/Thr)1. UDP-N-acetyl-D-glucosamine + Thomsen-Friedenreich antigen <=> UDP + G00025 (R05912, EC 2.4.1.102). Catalysed by beta-1,3-galactosyl-O-glycosyl-glycoprotein beta-1,6-N-acetylglucosaminyltransferase: GCNT1 (126936832); N-acetylglucosaminyltransferase 3, mucin type: GCNT3 (126958210); beta-1,6-N-acetylglucosaminyltransferase 4: GCNT4 (126957069).
4. From the product of step 1: Tn antigen <=> (GalNAc)1 (GlcNAc)1 (Ser/Thr)1. UDP-N-acetyl-D-glucosamine + Tn antigen <=> UDP + G00028 (R05909, EC 2.4.1.147). Catalysed by acetylgalactosaminyl-O-glycosyl-glycoprotein beta-1,3-N-acetylglucosaminyltransferase: B3GNT6 (126936346).
5. (GalNAc)1 (GlcNAc)1 (Ser/Thr)1 <=> (GalNAc)1 (GlcNAc)2 (Ser/Thr)1. UDP-N-acetyl-D-glucosamine + G00028 <=> UDP + G00029 (R05915, EC 2.4.1.148). Catalysed by N-acetylglucosaminyltransferase 3, mucin type: GCNT3.
6. From the product of step 1: Tn antigen <=> (GalNAc)1 (GlcNAc)1 (Ser/Thr)1. UDP-N-acetyl-D-glucosamine + Tn antigen <=> UDP + G00031 (R05910, EC 2.4.1.102). Catalysed by beta-1,3-galactosyl-O-glycosyl-glycoprotein beta-1,6-N-acetylglucosaminyltransferase: GCNT1.

Reaction sequence 28:
1. L-Tyrosine <=> 3-(4-Hydroxyphenyl)pyruvate. L-Tyrosine + 2-Oxoglutarate <=> 3-(4-Hydroxyphenyl)pyruvate + L-Glutamate (R00734, EC 2.6.1.1, 2.6.1.5). Catalysed by tyrosine aminotransferase: TAT; aspartate aminotransferase, cytoplasmic: GOT1L1 (126961207), GOT1 (126963395); aspartate aminotransferase, mitochondrial: GOT2 (126944962). Alternatively: L-Tyrosine + H2O + Oxygen <=> 3-(4-Hydroxyphenyl)pyruvate + Ammonia + Hydrogen peroxide (R00729, EC 1.4.3.2). Catalysed by L-amino-acid oxidase: IL4I1 (126943105).
2. 3-(4-Hydroxyphenyl)pyruvate <=> Homogentisate. 3-(4-Hydroxyphenyl)pyruvate + Oxygen <=> Homogentisate + CO2 (R02521, EC 1.13.11.27). Catalysed by 4-hydroxyphenylpyruvate dioxygenase: HPD (126930645).
3. Homogentisate <=> 4-Maleylacetoacetate. Homogentisate + Oxygen <=> 4-Maleylacetoacetate (R02519, EC 1.13.11.5). Catalysed by homogentisate 1,2-dioxygenase: HGD (126949237).
4. 4-Maleylacetoacetate <=> 4-Fumarylacetoacetate (R03181, EC 5.2.1.2). Catalysed by maleylacetoacetate isomerase: GSTZ1 (126959561).
5. 4-Fumarylacetoacetate <=> Acetoacetate + Fumarate. Acetoacetate + Fumarate <=> 4-Fumarylacetoacetate + H2O (R01364, EC 3.7.1.2). Catalysed by fumarylacetoacetase: FAH (126960050).

Reaction sequence 29:
1. GTP <=> Formamidopyrimidine nucleoside triphosphate. GTP + H2O <=> Formamidopyrimidine nucleoside triphosphate (R00428, EC 3.5.4.16). Catalysed by GTP cyclohydrolase IA: GCH1 (126959341).
2. Formamidopyrimidine nucleoside triphosphate <=> 2,5-Diaminopyrimidine nucleoside triphosphate. Formamidopyrimidine nucleoside triphosphate + H2O <=> 2,5-Diaminopyrimidine nucleoside triphosphate + Formate (R05046, EC 3.5.4.16). Catalysed by GTP cyclohydrolase IA: GCH1.
3. 2,5-Diaminopyrimidine nucleoside triphosphate <=> 2,5-Diamino-6-(5'-triphosphoryl-3',4'-trihydroxy-2'-oxopentyl)-amino-4-oxopyrimidine (R05048, EC 3.5.4.16). Catalysed by GTP cyclohydrolase IA: GCH1.
4. 2,5-Diamino-6-(5'-triphosphoryl-3',4'-trihydroxy-2'-oxopentyl)-amino-4-oxopyrimidine <=> 7,8-Dihydroneopterin 3'-triphosphate. 7,8-Dihydroneopterin 3'-triphosphate + H2O <=> 2,5-Diamino-6-(5'-triphosphoryl-3',4'-trihydroxy-2'-oxopentyl)-amino-4-oxopyrimidine (R04639, EC 3.5.4.16). Catalysed by GTP cyclohydrolase IA: GCH1.
5. 7,8-Dihydroneopterin 3'-triphosphate <=> 6-Pyruvoyltetrahydropterin. 7,8-Dihydroneopterin 3'-triphosphate <=> 6-Pyruvoyltetrahydropterin + Triphosphate (R04286, EC 4.2.3.12). Catalysed by 6-pyruvoyltetrahydropterin/6-carboxytetrahydropterin synthase: PTS (126935808).
6. 6-Pyruvoyltetrahydropterin <=> Tetrahydrobiopterin. Tetrahydrobiopterin + 2 NADP+ <=> 6-Pyruvoyltetrahydropterin + 2 NADPH + 2 H+ (R08208, EC 1.1.1.153). Catalysed by sepiapterin reductase: SPR (126934063).

Reaction sequence 30:
1. UDP <=> dUDP. Reaction R02018 (RRM1, RRM2, RRM2B), as in step 7 of reaction sequence 17.
2. dUDP <=> dUTP. Reaction R02331 (126937475, 126939625, 126939627, NME3, NME4, NME6, NME7, 126953145, AK9), as in step 8 of reaction sequence 17.
3. dUTP <=> dUMP. dUTP + H2O <=> dUMP + Diphosphate (R02100, EC 3.6.1.23). Catalysed by dUTP diphosphatase: 126941797, DUT (126958705).
4. dUMP <=> dTMP. dUMP + 5,10-Methylenetetrahydrofolate <=> Dihydrofolate + dTMP (R02101, EC 2.1.1.45). Catalysed by thymidylate synthase: TYMS (126941296).
5. dTMP <=> dTDP. ATP + dTMP <=> ADP + dTDP (R02094, EC 2.7.4.9). Catalysed by dTMP kinase: DTYMK (126932795).
6. dTDP <=> dTTP. ATP + dTDP <=> ADP + dTTP (R02093, EC 2.7.4.6). Catalysed by nucleoside-diphosphate kinase: 126937475, 126939625, 126939627, NME3, NME4, NME6, NME7, 126953145; adenylate/nucleoside-diphosphate kinase: AK9.

Reaction sequence 31:
1. UDP-N-acetyl-alpha-D-glucosamine <=> N-Acetyl-D-mannosamine. UDP-N-acetyl-alpha-D-glucosamine + H2O <=> N-Acetyl-D-mannosamine + UDP (R00414, EC 3.2.1.183). Catalysed by bifunctional UDP-N-acetylglucosamine 2-epimerase / N-acetylmannosamine kinase: GNE (126938036).
2. N-Acetyl-D-mannosamine <=> N-Acetyl-D-mannosamine 6-phosphate. ATP + N-Acetyl-D-mannosamine <=> ADP + N-Acetyl-D-mannosamine 6-phosphate (R02705, EC 2.7.1.60). Catalysed by bifunctional UDP-N-acetylglucosamine 2-epimerase / N-acetylmannosamine kinase: GNE.
3. N-Acetyl-D-mannosamine 6-phosphate <=> N-Acetylneuraminate 9-phosphate. N-Acetylneuraminate 9-phosphate + Orthophosphate <=> N-Acetyl-D-mannosamine 6-phosphate + Phosphoenolpyruvate + H2O (R04435, EC 2.5.1.56, 2.5.1.57). Catalysed by sialic acid synthase: NANS (126938070).
4. N-Acetylneuraminate 9-phosphate <=> N-Acetylneuraminate. N-Acetylneuraminate 9-phosphate + H2O <=> N-Acetylneuraminate + Orthophosphate (R01805, EC 3.1.3.29). Catalysed by N-acylneuraminate-9-phosphatase: NANP (126929868).
5. N-Acetylneuraminate <=> CMP-N-acetylneuraminate. CTP + N-Acetylneuraminate <=> Diphosphate + CMP-N-acetylneuraminate (R01117, EC 2.7.7.43). Catalysed by N-acylneuraminate/3-deoxy-D-glycero-D-galacto-nononate cytidylyltransferase: CMAS (126930523).
6. CMP-N-acetylneuraminate <=> CMP-N-glycoloylneuraminate. CMP-N-acetylneuraminate + 2 Ferrocytochrome b5 + Oxygen + 2 H+ <=> CMP-N-glycoloylneuraminate + 2 Ferricytochrome b5 + H2O (R01115, EC 1.14.18.2). Catalysed by CMP-N-acetylneuraminate monooxygenase: 126952976.

Reaction sequence 32:
1. Pregnenolone <=> 17alpha-Hydroxypregnenolone. Reaction R03783 (126962752), as in step 1 of reaction sequence 12.
2. 17alpha-Hydroxypregnenolone <=> Dehydroepiandrosterone. Reaction R08517 (126962752), as in step 2 of reaction sequence 25.
3. Dehydroepiandrosterone <=> Androstenedione. Reaction R01837 (HSD3B2, 126931104, 126931154, 126951788), as in step 3 of reaction sequence 25.
4. Androstenedione <=> Testosterone. Testosterone + NAD+ <=> Androstenedione + NADH + H+ (R01836, EC 1.1.1.239, 1.1.1.51). Catalysed by aldo-keto reductase family 1 member C3: AKR1C8, 126963008, 126963422; 17beta-estradiol 17-dehydrogenase / 3alpha(17beta)-hydroxysteroid dehydrogenase (NAD+): HSD17B2 (126943976); 17beta-estradiol 17-dehydrogenase / all-trans-retinol dehydrogenase (NAD+) / 3alpha(17beta)-hydroxysteroid dehydrogenase (NAD+): HSD17B6; 17beta-estradiol 17-dehydrogenase / 3alpha(17beta)-hydroxysteroid dehydrogenase (NAD+) / 3-oxoacyl-[acyl-carrier protein] reductase alpha subunit: HSD17B8 (126952791). Alternatively: Testosterone + NADP+ <=> Androstenedione + NADPH + H+ (R01838, EC 1.1.1.51, 1.1.1.64). Catalysed by aldo-keto reductase family 1 member C3: AKR1C8, 126963008, 126963422; testosterone 17beta-dehydrogenase (NADP+): HSD17B3.
5. Testosterone <=> Dihydrotestosterone. Dihydrotestosterone + NADP+ <=> Testosterone + NADPH + H+ (R02497, EC 1.3.1.22). Catalysed by 3-oxo-5-alpha-steroid 4-dehydrogenase 1: SRD5A1; 3-oxo-5-alpha-steroid 4-dehydrogenase 2: SRD5A2 (126933895); 3-oxo-5-alpha-steroid 4-dehydrogenase 3 / polyprenol reductase: SRD5A3 (126954746).

Reaction sequence 33:
1. Progesterone <=> 17alpha-Hydroxyprogesterone. Progesterone + [Reduced NADPH---hemoprotein reductase] + Oxygen <=> 17alpha-Hydroxyprogesterone + [Oxidized NADPH---hemoprotein reductase] + H2O (R02211, EC 1.14.14.19). Catalysed by steroid 17alpha-monooxygenase / 17alpha-hydroxyprogesterone deacetylase: 126962752.
2. 17alpha-Hydroxyprogesterone <=> 11-Deoxycortisol. 17alpha-Hydroxyprogesterone + [Reduced NADPH---hemoprotein reductase] + Oxygen <=> 11-Deoxycortisol + [Oxidized NADPH---hemoprotein reductase] + H2O (R03326, EC 1.14.14.16). Catalysed by steroid 21-monooxygenase: 126953219.
3. 11-Deoxycortisol <=> Cortisol. 11-Deoxycortisol + 2 Reduced ferredoxin + Oxygen + 2 H+ <=> Cortisol + 2 Oxidized ferredoxin + H2O (R02843, EC 1.14.15.4). Catalysed by steroid 11beta-monooxygenase: 126961618; steroid 11beta-monooxygenase / corticosterone 18-monooxygenase: 126961020, 126961026.
4. Cortisol <=> Cortisone. Cortisol + NAD+ <=> Cortisone + NADH + H+ (R02834, EC 1.1.1.-). Catalysed by corticosteroid 11-beta-dehydrogenase isozyme 2: HSD11B2 (126944026). Alternatively: Cortisol + NADP+ <=> Cortisone + NADPH + H+ (R02836, EC 1.1.1.146). Catalysed by corticosteroid 11-beta-dehydrogenase isozyme 1: HSD11B1L (126942731), HSD11B1 (126949052).

Reaction sequence 34:
1. Ammonia <=> Carbamoyl phosphate. 2 ATP + Ammonia + CO2 + H2O <=> 2 ADP + Orthophosphate + Carbamoyl phosphate (R00149, EC 6.3.4.16). Catalysed by carbamoyl-phosphate synthase (ammonia): CPS1 (126932526).
2. Carbamoyl phosphate + L-Ornithine <=> L-Citrulline. Carbamoyl phosphate + L-Ornithine <=> Orthophosphate + L-Citrulline (R01398, EC 2.1.3.3). Catalysed by ornithine carbamoyltransferase: OTC (126946362).
3. L-Citrulline + L-Aspartate <=> N-(L-Arginino)succinate. ATP + L-Citrulline + L-Aspartate <=> AMP + Diphosphate + N-(L-Arginino)succinate (R01954, EC 6.3.4.5). Catalysed by argininosuccinate synthase: ASS1 (126936996), 126937465.
4. N-(L-Arginino)succinate <=> L-Arginine + Fumarate. N-(L-Arginino)succinate <=> Fumarate + L-Arginine (R01086, EC 4.3.2.1). Catalysed by argininosuccinate lyase: ASL (126950298).
5. L-Arginine <=> L-Ornithine + Urea. L-Arginine + H2O <=> L-Ornithine + Urea (R00551, EC 3.5.3.1). Catalysed by arginase: ARG1 (126952049), ARG2 (126958652).

Reaction sequence 35 (genes listed for only part of it):
1. 4-Hydroxybenzoate + all-trans-Polyprenyl diphosphate <=> 4-Hydroxy-3-polyprenylbenzoate. all-trans-Polyprenyl diphosphate + 4-Hydroxybenzoate <=> 4-Hydroxy-3-polyprenylbenzoate + Diphosphate (R05000, EC 2.5.1.39). Catalysed by 4-hydroxybenzoate polyprenyltransferase: COQ2 (126954555).
2. 4-Hydroxy-3-polyprenylbenzoate <=> 3,4-Dihydroxy-5-polyprenylbenzoate. 4-Hydroxy-3-polyprenylbenzoate + 2 Reduced [2Fe-2S] ferredoxin + Oxygen + 2 H+ <=> 3,4-Dihydroxy-5-polyprenylbenzoate + 2 Oxidized [2Fe-2S] ferredoxin + H2O (R08770, EC 1.14.15.45). Catalysed by 4-hydroxy-3-polyprenylbenzoate 5-hydroxylase / 2-methoxy-6-polyprenylphenol 4-hydroxylase: COQ6 (126959531).
3. 3,4-Dihydroxy-5-polyprenylbenzoate <=> 3-Methoxy-4-hydroxy-5-polyprenylbenzoate. 3,4-Dihydroxy-5-polyprenylbenzoate + S-Adenosyl-L-methionine <=> 3-Methoxy-4-hydroxy-5-polyprenylbenzoate + S-Adenosyl-L-homocysteine (R08771, EC 2.1.1.114). Catalysed by polyprenyldihydroxybenzoate methyltransferase / 3-demethylubiquinol 3-O-methyltransferase: COQ3 (126952182).
4. 3-Methoxy-4-hydroxy-5-polyprenylbenzoate <=> 2-Polyprenyl-6-methoxyphenol. Reaction R08772. No gene is listed for this step.
5. 2-Polyprenyl-6-methoxyphenol <=> 2-Methoxy-6-all-trans-polyprenyl-1,4-benzoquinol. 2-Polyprenyl-6-methoxyphenol + 2 Reduced [2Fe-2S] ferredoxin + Oxygen + 2 H+ <=> 2-Methoxy-6-all-trans-polyprenyl-1,4-benzoquinol + 2 Oxidized [2Fe-2S] ferredoxin + H2O (R13426, EC 1.14.15.46). Catalysed by 4-hydroxy-3-polyprenylbenzoate 5-hydroxylase / 2-methoxy-6-polyprenylphenol 4-hydroxylase: COQ6.
6. 2-Methoxy-6-all-trans-polyprenyl-1,4-benzoquinol <=> 5-Methoxy-2-methyl-3-(all-trans-polyprenyl)benzene-1,4-diol. S-Adenosyl-L-methionine + 2-Methoxy-6-all-trans-polyprenyl-1,4-benzoquinol <=> S-Adenosyl-L-homocysteine + 5-Methoxy-2-methyl-3-(all-trans-polyprenyl)benzene-1,4-diol (R09737, EC 2.1.1.201). Catalysed by 2-methoxy-6-polyprenyl-1,4-benzoquinol methylase: COQ5 (126930661).
7. 5-Methoxy-2-methyl-3-(all-trans-polyprenyl)benzene-1,4-diol => 2-Polyprenyl-3-methyl-6-methoxy-1,4-benzoquinone. Reaction R13456. No gene is listed for this step.
8. 2-Polyprenyl-3-methyl-6-methoxy-1,4-benzoquinone <=> 2-Polyprenyl-3-methyl-5-hydroxy-6-methoxy-1,4-benzoquinone. Reaction R13408. No gene is listed for this step.
9. 2-Polyprenyl-3-methyl-5-hydroxy-6-methoxy-1,4-benzoquinone <=> Ubiquinone. 2-Polyprenyl-3-methyl-5-hydroxy-6-methoxy-1,4-benzoquinone + S-Adenosyl-L-methionine <=> Ubiquinone + S-Adenosyl-L-homocysteine (R08781, EC 2.1.1.64). Catalysed by polyprenyldihydroxybenzoate methyltransferase / 3-demethylubiquinol 3-O-methyltransferase: COQ3.

Reaction sequence 36:
1. IMP <=> Xanthosine 5'-phosphate. IMP + NAD+ + H2O <=> Xanthosine 5'-phosphate + NADH + H+ (R01130, EC 1.1.1.205). Catalysed by IMP dehydrogenase: 126945314, IMPDH2 (126948662), IMPDH1 (126949778).
2. Xanthosine 5'-phosphate <=> GMP. ATP + Xanthosine 5'-phosphate + Ammonia <=> AMP + Diphosphate + GMP (R01230, EC 6.3.5.2). Catalysed by GMP synthase (glutamine-hydrolysing): GMPS (126947519). Alternatively: ATP + Xanthosine 5'-phosphate + L-Glutamine + H2O <=> AMP + Diphosphate + GMP + L-Glutamate (R01231, EC 6.3.5.2). Catalysed by GMP synthase (glutamine-hydrolysing): GMPS.
3. GMP <=> GDP. ATP + GMP <=> ADP + GDP (R00332, EC 2.7.4.8). Catalysed by guanylate kinase: GUK1 (126936560).
4. GDP <=> GTP. ATP + GDP <=> ADP + GTP (R00330, EC 2.7.4.6). Catalysed by nucleoside-diphosphate kinase: 126937475, 126939625, 126939627, NME3, NME4, NME6, NME7, 126953145; adenylate/nucleoside-diphosphate kinase: AK9.

Reaction sequence 37:
1. UMP <=> UDP. ATP + UMP <=> ADP + UDP (R00158, EC 2.7.4.14). Catalysed by UMP-CMP kinase: CMPK1 (126931210), 126960799; UMP-CMP kinase 2, mitochondrial: CMPK2 (126934172).
2. UDP <=> UTP. ATP + UDP <=> ADP + UTP (R00156, EC 2.7.4.6). Catalysed by nucleoside-diphosphate kinase: 126937475, 126939625, 126939627, NME3, NME4, NME6, NME7, 126953145; adenylate/nucleoside-diphosphate kinase: AK9.
3. UTP <=> CTP. ATP + UTP + Ammonia <=> ADP + Orthophosphate + CTP (R00571, EC 6.3.4.2). Catalysed by CTP synthase: CTPS2 (126946903), CTPS1 (126959508). Alternatively: ATP + UTP + L-Glutamine + H2O <=> ADP + Orthophosphate + CTP + L-Glutamate (R00573, EC 6.3.4.2). Catalysed by CTP synthase: CTPS2, CTPS1.
4. CTP <=> CDP. ATP + CDP <=> ADP + CTP (R00570, EC 2.7.4.6). Catalysed by nucleoside-diphosphate kinase: 126937475, 126939625, 126939627, NME3, NME4, NME6, NME7, 126953145; adenylate/nucleoside-diphosphate kinase: AK9.

Reaction sequence 38:
1. L-Tyrosine <=> 3,4-Dihydroxy-L-phenylalanine. L-Tyrosine + Oxygen <=> 3,4-Dihydroxy-L-phenylalanine + H2O (R00731, EC 1.14.18.1). Catalysed by tyrosinase: TYR (126934746). Alternatively: Tetrahydrobiopterin + L-Tyrosine + Oxygen <=> 3,4-Dihydroxy-L-phenylalanine + Dihydrobiopterin + H2O (R01815, EC 1.14.16.2). Catalysed by tyrosine 3-monooxygenase: TH (126935834).
2. 3,4-Dihydroxy-L-phenylalanine <=> Dopamine. 3,4-Dihydroxy-L-phenylalanine <=> Dopamine + CO2 (R02080, EC 4.1.1.28). Catalysed by aromatic-L-amino-acid/L-tryptophan decarboxylase: DDC (126951474).
3. Dopamine <=> L-Noradrenaline. Dopamine + 2 Ascorbate + Oxygen <=> L-Noradrenaline + 2 Monodehydroascorbate + H2O (R02535, EC 1.14.17.1). Catalysed by dopamine beta-monooxygenase: DBH (126937138).
4. L-Noradrenaline <=> L-Adrenaline. S-Adenosyl-L-methionine + L-Noradrenaline <=> S-Adenosyl-L-homocysteine + L-Adrenaline (R02533, EC 2.1.1.28). Catalysed by phenylethanolamine N-methyltransferase: PNMT (126938523).

Reaction sequence 39:
1. Palmitoyl-CoA <=> 3-Dehydrosphinganine. Palmitoyl-CoA + L-Serine <=> 3-Dehydrosphinganine + CoA + CO2 (R01281, EC 2.3.1.50). Catalysed by serine palmitoyltransferase: SPTLC3 (126929864), SPTLC1 (126938015), SPTLC2 (126959513).
2. 3-Dehydrosphinganine <=> Sphinganine. Sphinganine + NADP+ <=> 3-Dehydrosphinganine + NADPH + H+ (R02978, EC 1.1.1.102). Catalysed by 3-dehydrosphinganine reductase: KDSR (126941475).
3. Sphinganine <=> Dihydroceramide. Acyl-CoA + Sphinganine <=> CoA + Dihydroceramide (R06517, EC 2.3.1.291, 2.3.1.297, 2.3.1.298, 2.3.1.299). Catalysed by sphingoid base N-stearoyltransferase: CERS1 (126942298); sphingoid base N-palmitoyltransferase: CERS5 (126931016), CERS6 (126932012); very-long-chain ceramide synthase: CERS2 (126932180), CERS4 (126942676); very-long-chain ceramide synthase / ultra-long-chain ceramide synthase: CERS3 (126960139).
4. Dihydroceramide <=> N-Acylsphingosine. Dihydroceramide + 2 Ferrocytochrome b5 + Oxygen + 2 H+ <=> N-Acylsphingosine + 2 Ferricytochrome b5 + 2 H2O (R06519, EC 1.14.19.17). Catalysed by sphingolipid 4-desaturase/C4-monooxygenase: DEGS1 (126937401), DEGS2 (126958436).
5. N-Acylsphingosine <=> Sphingosine. N-Acylsphingosine + H2O <=> Fatty acid + Sphingosine (R01494, EC 3.5.1.23). Catalysed by alkaline ceramidase: ACER2 (126937696), ACER1 (126942782); acid ceramidase: ASAH1 (126961451); neutral ceramidase: ASAH2 (126963330).

Reaction sequence 40:
1. (Glc)3 (GlcNAc)2 (Man)9 (Asn)1 <=> (Glc)2 (GlcNAc)2 (Man)9 (Asn)1. H2O + G00009 <=> beta-D-Glucose + G00171 (R05979, EC 3.2.1.106). Catalysed by mannosyl-oligosaccharide glucosidase: MOGS (126934015).
2. (Glc)2 (GlcNAc)2 (Man)9 (Asn)1 <=> (Glc)1 (GlcNAc)2 (Man)9 (Asn)1. H2O + G00171 <=> D-Glucose + G00010 (R05980, EC 3.2.1.207). Catalysed by mannosyl-oligosaccharide alpha-1,3-glucosidase: GANAB (126935455).
3. (Glc)1 (GlcNAc)2 (Man)9 (Asn)1 <=> (GlcNAc)2 (Man)9 (Asn)1. H2O + G00010 <=> D-Glucose + G00011 (R05981, EC 3.2.1.207). Catalysed by mannosyl-oligosaccharide alpha-1,3-glucosidase: GANAB.
4. (GlcNAc)2 (Man)9 (Asn)1 <=> (GlcNAc)2 (Man)8 (Asn)1. H2O + G00011 <=> D-Mannose + G10694 (R06722, EC 3.2.1.209). Catalysed by endoplasmic reticulum Man9GlcNAc2 1,2-alpha-mannosidase: MAN1B1 (126937137).
5. (GlcNAc)2 (Man)8 (Asn)1 <=> (GlcNAc)2 (Man)5 (Asn)1. G10694 + 3 H2O <=> G00012 + 3 D-Mannose (R12479, EC 3.2.1.113). Catalysed by mannosyl-oligosaccharide alpha-1,2-mannosidase: MAN1A2 (126947896), MAN1A1 (126953288), MAN1C1 (126955096).

Reaction sequence 41 (genes listed for only part of it):
1. Keratan sulfate <=> (Gal)2 (GlcNAc)2 (S)3. Reaction R07805. No gene is listed for this step.
2. (Gal)2 (GlcNAc)2 (S)3 <=> (Gal)2 (GlcNAc)2 (S)2. G01945 + H2O <=> G01977 + Sulfate (R07806, EC 3.1.6.4). Catalysed by N-acetylgalactosamine-6-sulfatase: GALNS (126944297).
3. (Gal)2 (GlcNAc)2 (S)2 <=> (Gal)1 (GlcNAc)2 (S)2. G01977 + H2O <=> G13073 + D-Galactose (R07807, EC 3.2.1.23). Catalysed by beta-galactosidase: GLB1 (126948055).
4. (Gal)1 (GlcNAc)2 (S)2 <=> (Gal)1 (GlcNAc)2 (S)1. G13073 + H2O <=> G13074 + Sulfate (R07808, EC 3.1.6.14). Catalysed by N-acetylglucosamine-6-sulfatase: GNS.
5. (Gal)1 (GlcNAc)2 (S)1 <=> (Gal)1 (GlcNAc)1 (S)1. G13074 + H2O <=> G01391 + N-Acetyl-D-glucosamine (R07809, EC 3.2.1.52). Catalysed by hexosaminidase: HEXB (126956513), HEXA (126958148).
- Alternative to steps 4-5: (Gal)1 (GlcNAc)2 (S)2 <=> (Gal)1 (GlcNAc)1 (S)1. G13073 + H2O <=> G01391 + N-Acetyl-D-glucosamine 6-sulfate (R07810, EC 3.2.1.52). Catalysed by hexosaminidase: HEXB, HEXA.

Reaction sequence 42:
1. GTP <=> (8S)-3',8-Cyclo-7,8-dihydroguanosine 5'-triphosphate. GTP + S-Adenosyl-L-methionine + Reduced acceptor <=> (8S)-3',8-Cyclo-7,8-dihydroguanosine 5'-triphosphate + 5'-Deoxyadenosine + L-Methionine + Acceptor (R09394, EC 4.1.99.22). Catalysed by GTP 3',8-cyclase / cyclic pyranopterin monophosphate synthase: MOCS1 (126952731).
2. (8S)-3',8-Cyclo-7,8-dihydroguanosine 5'-triphosphate <=> Precursor Z. (8S)-3',8-Cyclo-7,8-dihydroguanosine 5'-triphosphate + H2O <=> Precursor Z + Diphosphate (R11372, EC 4.6.1.17). Catalysed by GTP 3',8-cyclase / cyclic pyranopterin monophosphate synthase: MOCS1.
3. Precursor Z <=> Molybdopterin. Precursor Z + 2 Thiocarboxy-[sulfur-carrier protein] <=> Molybdopterin + 2 Sulfur-carrier protein (R09395, EC 2.8.1.12). Catalysed by molybdopterin synthase catalytic subunit: 126943597, MOCS2 (126956861).
4. Molybdopterin <=> Adenylated molybdopterin. ATP + Molybdopterin <=> Diphosphate + Adenylated molybdopterin (R09726, EC 2.7.7.75). Catalysed by gephyrin: GPHN (126958647).
5. Adenylated molybdopterin <=> Molybdoenzyme molybdenum cofactor. Adenylated molybdopterin + Molybdate <=> Molybdoenzyme molybdenum cofactor + AMP + H2O (R09735, EC 2.10.1.1). Catalysed by gephyrin: GPHN.

Reaction sequence 43:
1. GMP <=> Guanosine. GMP + H2O <=> Guanosine + Orthophosphate (R01227, EC 3.1.3.5). Catalysed by 5'-nucleotidase: NT5DC4, NT5C1B, NT5M, NT5C, NT5C1A, NT5C2; 5'-nucleotidase: NT5E.
2. Guanosine <=> Guanine. Guanosine + Orthophosphate <=> Guanine + alpha-D-Ribose 1-phosphate (R02147, EC 2.4.2.1). Catalysed by purine-nucleoside phosphorylase: 126946828, PNP; purine-nucleoside/S-methyl-5'-thioadenosine phosphorylase / adenosine deaminase: LACC1.
3. Guanine <=> Xanthine. Guanine + H2O <=> Xanthine + Ammonia (R01676, EC 3.5.4.3). Catalysed by guanine deaminase: GDA (126937463).
4. Xanthine <=> Urate. Reaction R02103 (XDH), as in step 7 of reaction sequence 16. Alternatively: Reaction R02107 (XDH), as in step 7 of reaction sequence 16.

Reaction sequence 44:
1. Progesterone <=> 11-Deoxycorticosterone. Progesterone + [Reduced NADPH---hemoprotein reductase] + Oxygen <=> 11-Deoxycorticosterone + [Oxidized NADPH---hemoprotein reductase] + H2O (R02213, EC 1.14.14.16). Catalysed by steroid 21-monooxygenase: 126953219.
2. 11-Deoxycorticosterone <=> Corticosterone. 11-Deoxycorticosterone + 2 Reduced ferredoxin + Oxygen + 2 H+ <=> Corticosterone + 2 Oxidized ferredoxin + H2O (R03851, EC 1.14.15.4). Catalysed by steroid 11beta-monooxygenase: 126961618; steroid 11beta-monooxygenase / corticosterone 18-monooxygenase: 126961020, 126961026.
3. Corticosterone <=> 18-Hydroxycorticosterone. Corticosterone + 2 Reduced adrenal ferredoxin + Oxygen + 2 H+ <=> 18-Hydroxycorticosterone + 2 Oxidized adrenal ferredoxin + H2O (R03262, EC 1.14.15.4, 1.14.15.5). Catalysed by steroid 11beta-monooxygenase / corticosterone 18-monooxygenase: 126961020, 126961026.
4. 18-Hydroxycorticosterone <=> Aldosterone. 18-Hydroxycorticosterone + Reduced adrenal ferredoxin + Oxygen <=> Aldosterone + Oxidized adrenal ferredoxin + 2 H2O (R03263, EC 1.14.15.4, 1.14.15.5). Catalysed by steroid 11beta-monooxygenase / corticosterone 18-monooxygenase: 126961020, 126961026.

Reaction sequence 45:
1. L-Tyrosine <=> 3-Iodo-L-tyrosine. Hydroiodic acid + 3-Iodo-L-tyrosine <=> Iodine + L-Tyrosine (R03539, EC 1.11.1.8). Catalysed by thyroid peroxidase: TPO (126933457).
2. 3-Iodo-L-tyrosine <=> 3,5-Diiodo-L-tyrosine. Hydroiodic acid + 3,5-Diiodo-L-tyrosine <=> 3-Iodo-L-tyrosine + Iodine (R03973, EC 1.11.1.8). Catalysed by thyroid peroxidase: TPO.
3. 3,5-Diiodo-L-tyrosine <=> Triiodothyronine. 3-Iodo-L-tyrosine + 3,5-Diiodo-L-tyrosine + Hydrogen peroxide <=> Triiodothyronine + Dehydroalanine + 2 H2O (R03953, EC 1.11.1.8). Catalysed by thyroid peroxidase: TPO.
4. From the product of step 2: 3,5-Diiodo-L-tyrosine <=> Thyroxine. 2 3,5-Diiodo-L-tyrosine + Hydrogen peroxide <=> Thyroxine + Dehydroalanine + 2 H2O (R03208, EC 1.11.1.8). Catalysed by thyroid peroxidase: TPO.

Reaction sequence 46:
1. L-Methionine <=> S-Adenosyl-L-methionine. Reaction R00177 (MAT2A, MAT2B, 126957599, MAT1A), as in step 1 of reaction sequence 13.
2. S-Adenosyl-L-methionine <=> S-Adenosyl-L-homocysteine. S-Adenosyl-L-methionine + DNA cytosine <=> S-Adenosyl-L-homocysteine + 5-Methylcytosine in DNA (R04858, EC 2.1.1.37). Catalysed by DNA (cytosine-5)-methyltransferase 1: DNMT1 (126942461); DNA (cytosine-5)-methyltransferase 3: DNMT3A (126933647).
3. S-Adenosyl-L-homocysteine <=> L-Homocysteine. S-Adenosyl-L-homocysteine + H2O <=> Adenosine + L-Homocysteine (R00192, EC 3.13.2.1). Catalysed by adenosylhomocysteinase: AHCYL1 (126929660), 126946709, AHCYL2 (126949758), AHCY (126964235).
4. L-Serine + L-Homocysteine <=> L-Cystathionine. L-Serine + L-Homocysteine <=> L-Cystathionine + H2O (R01290, EC 4.2.1.22). Catalysed by cystathionine beta-synthase: CBS (126950623).

This pathway is Metabolic pathways - Macaca thibetana thibetana (Pere David's macaque).
KEGG pathway mthb01100
